AGORA2 Escherichia coli 201600 1: Heme synthesis
Organism: Escherichia coli 201600 1
9 reactions and 11 genes.

reaction | equation | compartment | EC | gene rule | PMID
Ferrochelatase, Cytosol | Fe2+ + Protoporphyrin → 2 H+ + Protoheme | cytosol | - | EC2016001_RS04660 | -
Heme O synthase | Farnesyl diphosphate + H2O + Protoheme → Heme O + Diphosphate | cytosol | 2.5.1.- | EC2016001_RS04420 | -
glutamate-1-semialdehyde aminotransferase | L-Glutamate 1-semialdehyde ⇌ 5-Amino-4-oxopentanoate | cytosol | 5.4.3.8 | EC2016001_RS02825 | -
Porphobilinogen Synthase | 2 5-Amino-4-oxopentanoate → 2 H2O + H+ + Porphobilinogen | cytosol | 4.2.1.24 | EC2016001_RS04130 | -
Hydroxymethylbilane Synthase | H2O + 4 Porphobilinogen → Hydroxymethylbilane + 4 Ammonium | cytosol | 2.5.1.61, 4.3.1.8 | EC2016001_RS23660 | -
Uroporphyrinogen-Iii Synthase | Hydroxymethylbilane → H2O + Uroporphyrinogen III | cytosol | 4.2.1.75 | (EC2016001_RS23655 or WP_000026049.1) or (WP_001275859.1 or EC2016001_RS03965) | -
Uroporphyrinogen Decarboxylase (Uroporphyrinogen Iii) | 4 H+ + Uroporphyrinogen III → 4 CO2 + Coproporphyrinogen III | cytosol | 4.1.1.37 | EC2016001_RS24875 | -
Coproporphyrinogen Oxidase (O2 Required) | Coproporphyrinogen III + 2 H+ + O2 → 2 CO2 + 2 H2O + Protoporphyrinogen IX | cytosol | 1.3.3.3 | EC2016001_RS16195 | -
uroporphyrinogen decarboxylase (uroporphyrinogen I) | UroporphyrinogenI + 4 H+ → 4 CO2 + Coproporphyrinogen I | cytosol | 4.1.1.37 | EC2016001_RS24875 | -